# Metabolic pathways - Streptomyces griseus (part 5 of 9)
KEGG pathway sgr01100
Organism: Streptomyces griseus (Prokaryotes > Bacteria > Actinomycetota > Streptomyces)
Projected from a reference pathway through KEGG orthologs, so not all of it need apply to this organism.

Ergothioneine biosynthesis, bacteria, histidine => ergothioneine (module M01062, partly present)
4) gamma-L-Glutamyl-S-(hercyn-2-yl)-L-cysteine S-oxide <=> S-(Hercyn-2-yl)-L-cysteine S-oxide. gamma-L-Glutamyl-S-(hercyn-2-yl)-L-cysteine S-oxide + H2O <=> S-(Hercyn-2-yl)-L-cysteine S-oxide + L-Glutamate (R11021, EC 3.5.1.118). Catalysed by gamma-glutamyl hercynylcysteine S-oxide hydrolase: SGR_697.
5) S-(Hercyn-2-yl)-L-cysteine S-oxide <=> Ergothioneine. Reaction R11023. No gene is listed for this step.

Phenylalanine biosynthesis, chorismate => phenylpyruvate => phenylalanine (module M00024, partly present)
1) Chorismate <=> Prephenate (R01715, EC 5.4.99.5). Catalysed by chorismate mutase: SGR_5509; chorismate mutase: SGR_2746; chorismate mutase: SGR_5737.
2) Prephenate <=> Phenylpyruvate. Prephenate <=> Phenylpyruvate + H2O + CO2 (R01373, EC 4.2.1.51). Catalysed by prephenate dehydratase: SGR_3629.
3) Phenylpyruvate <=> L-Phenylalanine. L-Phenylalanine + 2-Oxoglutarate <=> Phenylpyruvate + L-Glutamate (R00694, EC 2.6.1.1, 2.6.1.9). Catalysed by aspartate aminotransferase: SGR_2877, SGR_3484; histidinol-phosphate aminotransferase: SGR_3647, SGR_5451, SGR_5639.

Lysine biosynthesis, mediated by LysW, 2-aminoadipate => lysine (module M00031, partly present)
1) L-2-Aminoadipate <=> LysW-gamma-L-alpha-aminoadipate. L-2-Aminoadipate + alpha-Aminoadipate carrier protein LysW + ATP <=> LysW-gamma-L-alpha-aminoadipate + ADP + Orthophosphate (R09775, EC 6.3.2.43). Catalysed by [lysine-biosynthesis-protein LysW]---L-2-aminoadipate ligase: SGR_3478.
2) LysW-gamma-L-alpha-aminoadipate <=> LysW-gamma-L-alpha-aminoadipyl 6-phosphate. LysW-gamma-L-alpha-aminoadipate + ATP <=> LysW-gamma-L-alpha-aminoadipyl 6-phosphate + ADP (R09776, EC 2.7.2.17). Catalysed by [amino group carrier protein]-L-2-aminoadipate/L-glutamate 6-kinase: SGR_3480.
3) LysW-gamma-L-alpha-aminoadipyl 6-phosphate <=> LysW-gamma-L-alpha-aminoadipate 6-semialdehyde. LysW-gamma-L-alpha-aminoadipyl 6-phosphate + NADPH + H+ <=> LysW-gamma-L-alpha-aminoadipate 6-semialdehyde + NADP+ + Orthophosphate (R09777, EC 1.2.1.103). Catalysed by [amino group carrier protein]-6-phospho-L-2-aminoadipate/5-phospho-L-glutamate reductase: SGR_3479.
4) LysW-gamma-L-alpha-aminoadipate 6-semialdehyde <=> LysW-gamma-L-lysine. Reaction R09778. No gene is listed for this step.
5) LysW-gamma-L-lysine <=> L-Lysine. Reaction R09779. No gene is listed for this step.

C1-unit interconversion, prokaryotes (module M00140, partly present)
1) Tetrahydrofolate <=> 5,10-Methylenetetrahydrofolate. 5,10-Methylenetetrahydrofolate + Glycine + H2O <=> Tetrahydrofolate + L-Serine (R00945, EC 2.1.2.1). Catalysed by glycine hydroxymethyltransferase: SGR_2047, SGR_2172, SGR_2593.
2) 5,10-Methylenetetrahydrofolate <=> 5,10-Methenyltetrahydrofolate. 5,10-Methylenetetrahydrofolate + NADP+ <=> 5,10-Methenyltetrahydrofolate + NADPH (R01220, EC 1.5.1.5). Catalysed by methylenetetrahydrofolate dehydrogenase (NADP+) / methenyltetrahydrofolate cyclohydrolase: SGR_2714.
3) 5,10-Methenyltetrahydrofolate <=> 10-Formyltetrahydrofolate. 5,10-Methenyltetrahydrofolate + H2O <=> 10-Formyltetrahydrofolate + H+ (R01655, EC 3.5.4.9). Catalysed by methylenetetrahydrofolate dehydrogenase (NADP+) / methenyltetrahydrofolate cyclohydrolase: SGR_2714.
4) 10-Formyltetrahydrofolate <=> Tetrahydrofolate. Reaction R00943. No gene is listed for this step.

Histidine degradation, histidine => N-formiminoglutamate => glutamate (module M00045, partly present)
1) L-Histidine <=> Urocanate. L-Histidine <=> Urocanate + Ammonia (R01168, EC 4.3.1.3). Catalysed by histidine ammonia-lyase: hutH (SGR_2611).
2) Urocanate <=> 4-Imidazolone-5-propanoate. 4-Imidazolone-5-propanoate <=> Urocanate + H2O (R02914, EC 4.2.1.49). Catalysed by urocanate hydratase: SGR_4462.
3) 4-Imidazolone-5-propanoate <=> N-Formimino-L-glutamate. 4-Imidazolone-5-propanoate + H2O <=> N-Formimino-L-glutamate (R02288, EC 3.5.2.7). Catalysed by imidazolonepropionase: SGR_4465.
4) N-Formimino-L-glutamate <=> N-Formyl-L-glutamate. Reaction R02286. No gene is listed for this step.
5) N-Formyl-L-glutamate <=> L-Glutamate. Reaction R00525. No gene is listed for this step.

Isoleucine biosynthesis, pyruvate => 2-oxobutanoate (module M00535, partly present)
1) Pyruvate <=> (R)-2-Methylmalate. Reaction R07399. No gene is listed for this step.
2) (R)-2-Methylmalate <=> 2-Methylmaleate. (R)-2-Methylmalate <=> 2-Methylmaleate + H2O (R03896, EC 4.2.1.35). Catalysed by 3-isopropylmalate/(R)-2-methylmalate dehydratase large subunit: SGR_1929; 3-isopropylmalate/(R)-2-methylmalate dehydratase small subunit: SGR_1928.
3) 2-Methylmaleate <=> D-erythro-3-Methylmalate. 2-Methylmaleate + H2O <=> D-erythro-3-Methylmalate (R03898, EC 4.2.1.35). Catalysed by 3-isopropylmalate/(R)-2-methylmalate dehydratase large subunit: SGR_1929; 3-isopropylmalate/(R)-2-methylmalate dehydratase small subunit: SGR_1928.
4) D-erythro-3-Methylmalate <=> 2-Oxobutanoate. 2-Oxobutanoate + CO2 + NADH + H+ <=> D-erythro-3-Methylmalate + NAD+ (R00994, EC 1.1.1.85). Catalysed by 3-isopropylmalate dehydrogenase: SGR_1983.

dTDP-L-megosamine biosynthesis (module M00800, partly present)
1) dTDP-4-oxo-6-deoxy-D-glucose <=> dTDP-3,4-dioxo-2,6-dideoxy-D-glucose. dTDP-4-oxo-6-deoxy-D-glucose <=> dTDP-3,4-dioxo-2,6-dideoxy-D-glucose + H2O (R05518, EC 4.2.1.159). Catalysed by dTDP-4-dehydro-6-deoxy-alpha-D-glucopyranose 2,3-dehydratase: SGR_633.
2) dTDP-3,4-dioxo-2,6-dideoxy-D-glucose <=> dTDP-3-amino-2,3,6-trideoxy-4-keto-D-glucose. dTDP-3,4-dioxo-2,6-dideoxy-D-glucose + L-Glutamate <=> dTDP-3-amino-2,3,6-trideoxy-4-keto-D-glucose + 2-Oxoglutarate (R06631, EC 2.6.1.-). Catalysed by dTDP-3-amino-2,3,6-trideoxy-4-keto-D-glucose/dTDP-3-amino-3,4,6-trideoxy-alpha-D-glucose/dTDP-2,6-dideoxy-D-kanosamine transaminase: SGR_631.
3) dTDP-3-amino-2,3,6-trideoxy-4-keto-D-glucose <=> dTDP-3-N,N-dimethylamino-2,3,6-trideoxy-4-keto-D-glucose. Reaction R11045. No gene is listed for this step.
4) dTDP-3-N,N-dimethylamino-2,3,6-trideoxy-4-keto-D-glucose <=> dTDP-3-N,N-dimethylamino-4-oxo-2,3,6-trideoxy-L-allose (R11046, EC 5.1.3.-). Catalysed by 5-epimerase: SGR_629.
5) dTDP-3-N,N-dimethylamino-4-oxo-2,3,6-trideoxy-L-allose <=> dTDP-L-megosamine. Reaction R11047. No gene is listed for this step.

Hydroxyproline degradation, trans-4-hydroxy-L-proline => 2-oxoglutarate (module M00948, partly present)
1) Hydroxyproline <=> cis-4-Hydroxy-D-proline. Reaction R03296. No gene is listed for this step.
2) cis-4-Hydroxy-D-proline <=> 1-Pyrroline-4-hydroxy-2-carboxylate. cis-4-Hydroxy-D-proline + Acceptor <=> 1-Pyrroline-4-hydroxy-2-carboxylate + Reduced acceptor (R11428, EC 1.5.99.-). Catalysed by D-hydroxyproline dehydrogenase subunit beta: SGR_1629; D-hydroxyproline dehydrogenase subunit alpha: SGR_1627.
3) 1-Pyrroline-4-hydroxy-2-carboxylate <=> 2,5-Dioxopentanoate. 1-Pyrroline-4-hydroxy-2-carboxylate + H2O <=> 2,5-Dioxopentanoate + Ammonia (R02280, EC 3.5.4.22). Catalysed by 1-pyrroline-4-hydroxy-2-carboxylate deaminase: SGR_1626.
4) 2,5-Dioxopentanoate <=> 2-Oxoglutarate. 2,5-Dioxopentanoate + NADP+ + H2O <=> 2-Oxoglutarate + NADPH + H+ (R00264, EC 1.2.1.26, 1.2.1.3). Catalysed by aldehyde dehydrogenase (NAD+): SGR_2630, SGR_4071, SGR_5177, SGR_5794, SGR_6067; 2,5-dioxopentanoate dehydrogenase: SGR_1630.

Guanine ribonucleotide degradation, GMP => Urate (module M00959, partly present)
1) GMP <=> Guanosine. GMP + H2O <=> Guanosine + Orthophosphate (R01227, EC 3.1.3.5). Catalysed by 5'-nucleotidase: SGR_3941, SGR_6575; 5'-nucleotidase: SGR_4699.
2) Guanosine <=> Guanine. Guanosine + Orthophosphate <=> Guanine + alpha-D-Ribose 1-phosphate (R02147, EC 2.4.2.1). Catalysed by purine-nucleoside phosphorylase: SGR_2626; purine-nucleoside/S-methyl-5'-thioadenosine phosphorylase / adenosine deaminase: SGR_5424.
3) Guanine <=> Xanthine. Reaction R01676. No gene is listed for this step.
4) Xanthine <=> Urate. Reaction R02103 (SGR_6438, SGR_6760, SGR_6437, SGR_6759, SGR_5078, SGR_5077, SGR_6436, SGR_6758), as in step 1 of module M00546.

Thiamine salvage pathway, HMP/HET => TMP (module M00899, partly present)
1) 5-(2-Hydroxyethyl)-4-methylthiazole <=> 4-Methyl-5-(2-phosphooxyethyl)thiazole. Reaction R04448. No gene is listed for this step.
2) New starting compound: 4-Amino-5-hydroxymethyl-2-methylpyrimidine <=> 4-Amino-2-methyl-5-(phosphooxymethyl)pyrimidine. ATP + 4-Amino-5-hydroxymethyl-2-methylpyrimidine <=> ADP + 4-Amino-2-methyl-5-(phosphooxymethyl)pyrimidine (R03471, EC 2.7.1.49). Catalysed by hydroxymethylpyrimidine/phosphomethylpyrimidine kinase: SGR_1917.
3) 4-Amino-2-methyl-5-(phosphooxymethyl)pyrimidine <=> 4-Amino-5-hydroxymethyl-2-methylpyrimidine diphosphate. Reaction R04509 (SGR_1917), as in step 7 of module M00895.
4) 4-Amino-5-hydroxymethyl-2-methylpyrimidine diphosphate + 4-Methyl-5-(2-phosphooxyethyl)thiazole <=> Thiamin monophosphate. 4-Amino-5-hydroxymethyl-2-methylpyrimidine diphosphate + 4-Methyl-5-(2-phosphooxyethyl)thiazole <=> Diphosphate + Thiamin monophosphate (R03223, EC 2.5.1.3). Catalysed by thiamine-phosphate pyrophosphorylase: SGR_5398.

Assimilatory nitrate reduction, nitrate => ammonia (module M00531, partly present)
1) Nitrate <=> Nitrite. Nitrite + Acceptor + H2O <=> Nitrate + Reduced acceptor (R00798, EC 1.7.99.-). Catalysed by assimilatory nitrate reductase catalytic subunit: SGR_4284.
2) Nitrite <=> Ammonia. Ammonia + 3 NAD+ + 2 H2O <=> Nitrite + 3 NADH + 3 H+ (R00787, EC 1.7.1.15). Catalysed by nitrite reductase (NADH) large subunit: SGR_5053; nitrite reductase (NADH) small subunit: SGR_5052.

Glycogen degradation, glycogen => glucose-6P (module M00855, partly present)
1) Starch <=> D-Glucose 1-phosphate. Starch + Orthophosphate <=> Amylose + D-Glucose 1-phosphate (R02111, EC 2.4.1.1). Catalysed by glycogen phosphorylase: glgP (SGR_2097); 4-alpha-glucanotransferase: SGR_4879.
2) D-Glucose 1-phosphate <=> D-Glucose 6-phosphate (R08639, EC 5.4.2.2). Catalysed by phosphoglucomutase: SGR_6728.

Zeaxanthin biosynthesis, lycopene => beta-carotene => zeaxanthin (module M01045, partly present)
1) Lycopene <=> gamma-Carotene (R05341, EC 5.5.1.19). Catalysed by lycopene beta-cyclase: crtY2 (SGR_54t), crtY (SGR_6824), crtY3 (SGR_7085t).
2) gamma-Carotene <=> beta-Carotene (R03824, EC 5.5.1.19). Catalysed by lycopene beta-cyclase: crtY2, crtY, crtY3.
3) beta-Carotene => beta-Cryptoxanthin. Reaction R07558. No gene is listed for this step.
4) beta-Cryptoxanthin => Zeaxanthin. Reaction R07559. No gene is listed for this step.

Further reactions
- Acetoacetyl-[acp] <=> (3R)-3-Hydroxybutanoyl-[acyl-carrier protein]. (3R)-3-Hydroxybutanoyl-[acyl-carrier protein] + NADP+ <=> Acetoacetyl-[acp] + NADPH + H+ (R04533, EC 1.1.1.100). Catalysed by 3-oxoacyl-[acyl-carrier protein] reductase: SGR_1285, SGR_1762, SGR_2441, SGR_3149, SGR_3246, SGR_4214, SGR_5083, SGR_5492, SGR_5662, SGR_5681, SGR_6216, SGR_661, SGR_859.
- (3R)-3-Hydroxybutanoyl-[acyl-carrier protein] <=> But-2-enoyl-[acyl-carrier protein]. (3R)-3-Hydroxybutanoyl-[acyl-carrier protein] <=> But-2-enoyl-[acyl-carrier protein] + H2O (R04428, EC 4.2.1.59). Catalysed by 3-hydroxyacyl-[acyl-carrier-protein] dehydratase: SGR_3247, SGR_3248.
- Butyryl-[acp] + Malonyl-[acyl-carrier protein] <=> 3-Oxohexanoyl-[acp]. Butyryl-[acp] + Malonyl-[acyl-carrier protein] <=> 3-Oxohexanoyl-[acp] + CO2 + Acyl-carrier protein (R04952, EC 2.3.1.179). Catalysed by 3-oxoacyl-[acyl-carrier-protein] synthase II: SGR_3252, SGR_3254, fabB.
- 3-Oxohexanoyl-[acp] <=> (3R)-3-Hydroxyhexanoyl-[acyl-carrier protein]. (3R)-3-Hydroxyhexanoyl-[acyl-carrier protein] + NADP+ <=> 3-Oxohexanoyl-[acp] + NADPH + H+ (R04953, EC 1.1.1.100). Catalysed by 3-oxoacyl-[acyl-carrier protein] reductase: SGR_1285, SGR_1762, SGR_2441, SGR_3149, SGR_3246, SGR_4214, SGR_5083, SGR_5492, SGR_5662, SGR_5681, SGR_6216, SGR_661, SGR_859.
- (3R)-3-Hydroxyhexanoyl-[acyl-carrier protein] <=> trans-Hex-2-enoyl-[acp]. (3R)-3-Hydroxyhexanoyl-[acyl-carrier protein] <=> trans-Hex-2-enoyl-[acp] + H2O (R04954, EC 4.2.1.59). Catalysed by 3-hydroxyacyl-[acyl-carrier-protein] dehydratase: SGR_3247, SGR_3248.
- Hexanoyl-[acp] + Malonyl-[acyl-carrier protein] <=> 3-Oxooctanoyl-[acp]. Hexanoyl-[acp] + Malonyl-[acyl-carrier protein] <=> 3-Oxooctanoyl-[acp] + CO2 + Acyl-carrier protein (R04957, EC 2.3.1.179). Catalysed by 3-oxoacyl-[acyl-carrier-protein] synthase II: SGR_3252, SGR_3254, fabB.
- 3-Oxooctanoyl-[acp] <=> (3R)-3-Hydroxyoctanoyl-[acyl-carrier protein]. (3R)-3-Hydroxyoctanoyl-[acyl-carrier protein] + NADP+ <=> 3-Oxooctanoyl-[acp] + NADPH + H+ (R04536, EC 1.1.1.100). Catalysed by 3-oxoacyl-[acyl-carrier protein] reductase: SGR_1285, SGR_1762, SGR_2441, SGR_3149, SGR_3246, SGR_4214, SGR_5083, SGR_5492, SGR_5662, SGR_5681, SGR_6216, SGR_661, SGR_859.
- (3R)-3-Hydroxyoctanoyl-[acyl-carrier protein] <=> trans-Oct-2-enoyl-[acp]. (3R)-3-Hydroxyoctanoyl-[acyl-carrier protein] <=> trans-Oct-2-enoyl-[acp] + H2O (R04537, EC 4.2.1.59). Catalysed by 3-hydroxyacyl-[acyl-carrier-protein] dehydratase: SGR_3247, SGR_3248.
- Octanoyl-[acp] + Malonyl-[acyl-carrier protein] <=> 3-Oxodecanoyl-[acp]. Octanoyl-[acp] + Malonyl-[acyl-carrier protein] <=> 3-Oxodecanoyl-[acp] + CO2 + Acyl-carrier protein (R04960, EC 2.3.1.179). Catalysed by 3-oxoacyl-[acyl-carrier-protein] synthase II: SGR_3252, SGR_3254, fabB.
- 3-Oxodecanoyl-[acp] <=> (3R)-3-Hydroxydecanoyl-[acyl-carrier protein]. (3R)-3-Hydroxydecanoyl-[acyl-carrier protein] + NADP+ <=> 3-Oxodecanoyl-[acp] + NADPH (R04534, EC 1.1.1.100). Catalysed by 3-oxoacyl-[acyl-carrier protein] reductase: SGR_1285, SGR_1762, SGR_2441, SGR_3149, SGR_3246, SGR_4214, SGR_5083, SGR_5492, SGR_5662, SGR_5681, SGR_6216, SGR_661, SGR_859.
- (3R)-3-Hydroxydecanoyl-[acyl-carrier protein] <=> trans-Dec-2-enoyl-[acp]. (3R)-3-Hydroxydecanoyl-[acyl-carrier protein] <=> trans-Dec-2-enoyl-[acp] + H2O (R04535, EC 4.2.1.59). Catalysed by 3-hydroxyacyl-[acyl-carrier-protein] dehydratase: SGR_3247, SGR_3248.
- Decanoyl-[acp] + Malonyl-[acyl-carrier protein] <=> 3-Oxododecanoyl-[acp]. Decanoyl-[acp] + Malonyl-[acyl-carrier protein] <=> 3-Oxododecanoyl-[acp] + CO2 + Acyl-carrier protein (R04963, EC 2.3.1.179). Catalysed by 3-oxoacyl-[acyl-carrier-protein] synthase II: SGR_3252, SGR_3254, fabB.
- 3-Oxododecanoyl-[acp] <=> (3R)-3-Hydroxydodecanoyl-[acyl-carrier protein]. (3R)-3-Hydroxydodecanoyl-[acyl-carrier protein] + NADP+ <=> 3-Oxododecanoyl-[acp] + NADPH + H+ (R04964, EC 1.1.1.100). Catalysed by 3-oxoacyl-[acyl-carrier protein] reductase: SGR_1285, SGR_1762, SGR_2441, SGR_3149, SGR_3246, SGR_4214, SGR_5083, SGR_5492, SGR_5662, SGR_5681, SGR_6216, SGR_661, SGR_859.
- (3R)-3-Hydroxydodecanoyl-[acyl-carrier protein] <=> trans-Dodec-2-enoyl-[acp]. (3R)-3-Hydroxydodecanoyl-[acyl-carrier protein] <=> trans-Dodec-2-enoyl-[acp] + H2O (R04965, EC 4.2.1.59). Catalysed by 3-hydroxyacyl-[acyl-carrier-protein] dehydratase: SGR_3247, SGR_3248.
- Dodecanoyl-[acyl-carrier protein] + Malonyl-[acyl-carrier protein] <=> 3-Oxotetradecanoyl-[acp]. Dodecanoyl-[acyl-carrier protein] + Malonyl-[acyl-carrier protein] <=> 3-Oxotetradecanoyl-[acp] + CO2 + Acyl-carrier protein (R04726, EC 2.3.1.179). Catalysed by 3-oxoacyl-[acyl-carrier-protein] synthase II: SGR_3252, SGR_3254, fabB.
- 3-Oxotetradecanoyl-[acp] <=> (3R)-3-Hydroxytetradecanoyl-[acyl-carrier protein]. (3R)-3-Hydroxytetradecanoyl-[acyl-carrier protein] + NADP+ <=> 3-Oxotetradecanoyl-[acp] + NADPH + H+ (R04566, EC 1.1.1.100). Catalysed by 3-oxoacyl-[acyl-carrier protein] reductase: SGR_1285, SGR_1762, SGR_2441, SGR_3149, SGR_3246, SGR_4214, SGR_5083, SGR_5492, SGR_5662, SGR_5681, SGR_6216, SGR_661, SGR_859.
- (3R)-3-Hydroxytetradecanoyl-[acyl-carrier protein] <=> trans-Tetradec-2-enoyl-[acp]. (3R)-3-Hydroxytetradecanoyl-[acyl-carrier protein] <=> trans-Tetradec-2-enoyl-[acp] + H2O (R04568, EC 4.2.1.59). Catalysed by 3-hydroxyacyl-[acyl-carrier-protein] dehydratase: SGR_3247, SGR_3248.
- Tetradecanoyl-[acp] + Malonyl-[acyl-carrier protein] <=> 3-Oxohexadecanoyl-[acp]. Tetradecanoyl-[acp] + Malonyl-[acyl-carrier protein] <=> 3-Oxohexadecanoyl-[acp] + CO2 + Acyl-carrier protein (R04968, EC 2.3.1.179). Catalysed by 3-oxoacyl-[acyl-carrier-protein] synthase II: SGR_3252, SGR_3254, fabB.
- 3-Oxohexadecanoyl-[acp] <=> (3R)-3-Hydroxypalmitoyl-[acyl-carrier protein]. (3R)-3-Hydroxypalmitoyl-[acyl-carrier protein] + NADP+ <=> 3-Oxohexadecanoyl-[acp] + NADPH + H+ (R04543, EC 1.1.1.100). Catalysed by 3-oxoacyl-[acyl-carrier protein] reductase: SGR_1285, SGR_1762, SGR_2441, SGR_3149, SGR_3246, SGR_4214, SGR_5083, SGR_5492, SGR_5662, SGR_5681, SGR_6216, SGR_661, SGR_859.
- (3R)-3-Hydroxypalmitoyl-[acyl-carrier protein] <=> trans-Hexadec-2-enoyl-[acp]. (3R)-3-Hydroxypalmitoyl-[acyl-carrier protein] <=> trans-Hexadec-2-enoyl-[acp] + H2O (R04544, EC 4.2.1.59). Catalysed by 3-hydroxyacyl-[acyl-carrier-protein] dehydratase: SGR_3247, SGR_3248.
- (25R)-3alpha,7alpha,12alpha-Trihydroxy-5beta-cholestan-26-oyl-CoA <=> (25S)-3alpha,7alpha,12alpha-Trihydroxy-5beta-cholestan-26-oyl-CoA (R08734, EC 5.1.99.4). Catalysed by alpha-methylacyl-CoA racemase: SGR_996.
- (25R)-3alpha,7alpha-Dihydroxy-5beta-cholestanoyl-CoA <=> (25S)-3alpha,7alpha-Dihydroxy-5beta-cholestanoyl-CoA (R08739, EC 5.1.99.4). Catalysed by alpha-methylacyl-CoA racemase: SGR_996.
- 3-Oxopropanoate <=> 3-Hydroxypropanoate. 3-Hydroxypropanoate + NADP+ <=> 3-Oxopropanoate + NADPH + H+ (R09289, EC 1.1.1.-). Catalysed by 3-hydroxypropanoate dehydrogenase: SGR_2476.
- 3-Hydroxypropionyl-CoA <=> Propenoyl-CoA. 3-Hydroxypropionyl-CoA <=> Propenoyl-CoA + H2O (R03045, EC 4.2.1.17). Catalysed by enoyl-CoA hydratase: SGR_1217, SGR_1219, SGR_2087, SGR_3090, SGR_329, SGR_5500, SGR_6832; 3-hydroxyacyl-CoA dehydrogenase / enoyl-CoA hydratase / 3-hydroxybutyryl-CoA epimerase: SGR_993.
- Long-chain trans-2-enoyl-[acyl-carrier protein] => Long-chain acyl-[acyl-carrier protein]. Long-chain acyl-[acyl-carrier protein] + NAD+ <=> Long-chain trans-2-enoyl-[acyl-carrier protein] + NADH + H+ (R13261, EC 1.3.1.118). Catalysed by meromycolic acid enoyl-[acyl-carrier protein] reductase: SGR_5682.
- Very-long-chain trans-2-enoyl-[acyl-carrier protein] => Very-long-chain acyl-[acyl-carrier protein]. Very-long-chain acyl-[acyl-carrier protein] + NAD+ <=> Very-long-chain trans-2-enoyl-[acyl-carrier protein] + NADH + H+ (R13265, EC 1.3.1.118). Catalysed by meromycolic acid enoyl-[acyl-carrier protein] reductase: SGR_5682.
- Ultra-long-chain mono-unsaturated trans-2-enoyl-[acyl-carrier protein] <=> Ultra-long-chain mono-unsaturated acyl-[acyl-carrier protein]. Ultra-long-chain mono-unsaturated acyl-[acyl-carrier protein] + NAD+ <=> Ultra-long-chain mono-unsaturated trans-2-enoyl-[acyl-carrier protein] + NADH + H+ (R13269, EC 1.3.1.118). Catalysed by meromycolic acid enoyl-[acyl-carrier protein] reductase: SGR_5682.
- Ultra-long-chain di-unsaturated trans-2-enoyl-[acyl-carrier protein] <=> Ultra-long-chain di-unsaturated acyl-[acyl-carrier protein]. Ultra-long-chain di-unsaturated acyl-[acyl-carrier protein] + NAD+ <=> Ultra-long-chain di-unsaturated trans-2-enoyl-[acyl-carrier protein] + NADH + H+ (R13273, EC 1.3.1.118). Catalysed by meromycolic acid enoyl-[acyl-carrier protein] reductase: SGR_5682.
- 4-Hydroxy-2-oxopentanoate <=> Pyruvate + Acetaldehyde. Acetaldehyde + Pyruvate <=> 4-Hydroxy-2-oxopentanoate (R00750, EC 4.1.3.39). Catalysed by 4-hydroxy 2-oxovalerate aldolase: SGR_564.
- Acetaldehyde <=> Acetyl-CoA. Acetaldehyde + CoA + NAD+ <=> Acetyl-CoA + NADH + H+ (R00228, EC 1.2.1.10). Catalysed by acetaldehyde dehydrogenase: SGR_565.
- OPC8-CoA <=> trans-2-Enoyl-OPC8-CoA. OPC8-CoA + FAD <=> trans-2-Enoyl-OPC8-CoA + FADH2 (R07888, EC 1.3.3.6). Catalysed by acyl-CoA oxidase: SGR_142, SGR_6404, SGR_6637.
- 3-Oxo-OPC8-CoA <=> OPC6-CoA. OPC6-CoA + Acetyl-CoA <=> CoA + 3-Oxo-OPC8-CoA (R07891, EC 2.3.1.16). Catalysed by acetyl-CoA acyltransferase: SGR_5170, SGR_5494, SGR_1477, SGR_5204.
- OPC6-CoA <=> trans-2-Enoyl-OPC6-CoA. OPC6-CoA + FAD <=> trans-2-Enoyl-OPC6-CoA + FADH2 (R07892, EC 1.3.3.6). Catalysed by acyl-CoA oxidase: SGR_142, SGR_6404, SGR_6637.
- 3-Oxo-OPC6-CoA <=> OPC4-CoA. OPC4-CoA + Acetyl-CoA <=> CoA + 3-Oxo-OPC6-CoA (R07895, EC 2.3.1.16). Catalysed by acetyl-CoA acyltransferase: SGR_5170, SGR_5494, SGR_1477, SGR_5204.
- OPC4-CoA <=> trans-2-Enoyl-OPC4-CoA. OPC4-CoA + FAD <=> trans-2-Enoyl-OPC4-CoA + FADH2 (R07896, EC 1.3.3.6). Catalysed by acyl-CoA oxidase: SGR_142, SGR_6404, SGR_6637.
- 3-Oxo-OPC4-CoA <=> (+)-7-Isojasmonic acid CoA. (+)-7-Isojasmonic acid CoA + Acetyl-CoA <=> CoA + 3-Oxo-OPC4-CoA (R07899, EC 2.3.1.16). Catalysed by acetyl-CoA acyltransferase: SGR_5170, SGR_5494, SGR_1477, SGR_5204.
- 2-Oxoglutarate + Acetyl-CoA <=> (R)-2-Hydroxybutane-1,2,4-tricarboxylate. Acetyl-CoA + H2O + 2-Oxoglutarate <=> (R)-2-Hydroxybutane-1,2,4-tricarboxylate + CoA (R00271, EC 2.3.3.14). Catalysed by homocitrate synthase NifV: SGR_3476.
- (2S)-Ethylmalonyl-CoA <=> (2R)-Ethylmalonyl-CoA (R09979, EC 5.1.99.1). Catalysed by methylmalonyl-CoA/ethylmalonyl-CoA epimerase: SGR_2139.
- (2R)-Ethylmalonyl-CoA <=> (2S)-Methylsuccinyl-CoA (R09292, EC 5.4.99.63). Catalysed by ethylmalonyl-CoA mutase: SGR_1171.
- 2-Oxoglutarate <=> L-Glutamate. L-Glutamate + NADP+ + H2O <=> 2-Oxoglutarate + Ammonia + NADPH + H+ (R00248, EC 1.4.1.13, 1.4.1.3, 1.4.1.4). Catalysed by glutamate dehydrogenase (NAD(P)+): SGR_3482; glutamate dehydrogenase (NADP+): SGR_2604; glutamate synthase (NADPH) large chain: SGR_5483; glutamate synthase (NADPH) small chain: SGR_5484.
- D-Erythrose 4-phosphate + Glycerone phosphate <=> Sedoheptulose 1,7-bisphosphate. Sedoheptulose 1,7-bisphosphate <=> Glycerone phosphate + D-Erythrose 4-phosphate (R01829, EC 4.1.2.13). Catalysed by fructose-bisphosphate aldolase, class II: SGR_285, SGR_3418.
- S-Adenosylmethioninamine <=> 5'-Methylthioadenosine. S-Adenosylmethioninamine + Putrescine <=> 5'-Methylthioadenosine + Spermidine (R01920, EC 2.5.1.16). Catalysed by spermidine synthase: SGR_3422.
- 5'-Methylthioadenosine <=> S-Methyl-5-thio-D-ribose 1-phosphate. 5'-Methylthioadenosine + Orthophosphate <=> Adenine + S-Methyl-5-thio-D-ribose 1-phosphate (R01402, EC 2.4.2.28). Catalysed by 5'-methylthioadenosine phosphorylase: SGR_4290; purine-nucleoside/S-methyl-5'-thioadenosine phosphorylase / adenosine deaminase: SGR_5424.
- S-Methyl-5-thio-D-ribose 1-phosphate <=> S-Methyl-5-thio-D-ribulose 1-phosphate (R04420, EC 5.3.1.23). Catalysed by methylthioribose-1-phosphate isomerase: SGR_4522.
- Cobalt-sirohydrochlorin <=> Cobalt-factor III. Cobalt-sirohydrochlorin + S-Adenosyl-L-methionine <=> Cobalt-factor III + S-Adenosyl-L-homocysteine (R05808, EC 2.1.1.151). Catalysed by precorrin-2 C20-methyltransferase / precorrin-3B C17-methyltransferase: SGR_3822.
- Cobalt-precorrin 4 <=> Cobalt-precorrin 5A. Cobalt-precorrin 4 + S-Adenosyl-L-methionine <=> Cobalt-precorrin 5A + S-Adenosyl-L-homocysteine (R05810, EC 2.1.1.271). Catalysed by precorrin-4/cobalt-precorrin-4 C11-methyltransferase: SGR_3527.
- Cobalt-precorrin 5B <=> Cobalt-precorrin 6. Cobalt-precorrin 5B + S-Adenosyl-L-methionine <=> Cobalt-precorrin 6 + S-Adenosyl-L-homocysteine (R07773, EC 2.1.1.195). Catalysed by cobalt-precorrin-5B (C1)-methyltransferase: SGR_3820.
- Cobalt-precorrin 6 <=> Cobalt-dihydro-precorrin 6. Cobalt-precorrin 6 + NADH + H+ <=> Cobalt-dihydro-precorrin 6 + NAD+ (R05812, EC 1.3.1.106). Catalysed by precorrin-6A/cobalt-precorrin-6A reductase: SGR_3821.
- Cobalt-dihydro-precorrin 6 <=> Cobalt-precorrin 7. Cobalt-dihydro-precorrin 6 + S-Adenosyl-L-methionine <=> Cobalt-precorrin 7 + S-Adenosyl-L-homocysteine + CO2 (R07774, EC 2.1.1.196). Catalysed by precorrin-6B C5,15-methyltransferase / cobalt-precorrin-6B C5,C15-methyltransferase: SGR_3528, SGR_5982.
- Cobalt-precorrin 7 <=> Cobalt-precorrin 8. Cobalt-precorrin 7 + S-Adenosyl-L-methionine <=> Cobalt-precorrin 8 + S-Adenosyl-L-homocysteine (R07775, EC 2.1.1.289). Catalysed by precorrin-6B C5,15-methyltransferase / cobalt-precorrin-6B C5,C15-methyltransferase: SGR_3528, SGR_5982.
- Cobalt-precorrin 8 <=> Cobyrinate (R05814, EC 5.4.99.60). Catalysed by precorrin-8X/cobalt-precorrin-8 methylmutase: SGR_3823.
- Cobyrinate <=> Cob(II)yrinate a,c diamide. Cobyrinate + 2 L-Glutamine + 2 ATP + 2 H2O <=> Cob(II)yrinate a,c diamide + 2 L-Glutamate + 2 ADP + 2 Orthophosphate (R05815, EC 6.3.5.11). Catalysed by cobyrinic acid a,c-diamide synthase: SGR_5641.
- trans-Anhydromevalonate 5-phosphate <=> Isopentenyl phosphate. trans-Anhydromevalonate 5-phosphate <=> Isopentenyl phosphate + CO2 (R12895, EC 4.1.1.126). Catalysed by flavin prenyltransferase: SGR_4204.
- Chorismate <=> 2-Amino-2-deoxyisochorismate. 2-Amino-2-deoxyisochorismate + L-Glutamate <=> Chorismate + L-Glutamine (R08956, EC 2.6.1.86). Catalysed by 2-amino-4-deoxychorismate synthase: SGR_5385.
- Dolichyl phosphate D-mannose + [Protein]-L-serine <=> (Man)1 (Ser/Thr)1. Dolichyl phosphate D-mannose + [Protein]-L-serine <=> Dolichyl phosphate + G13027 (R07620, EC 2.4.1.109). Catalysed by dolichyl-phosphate-mannose-protein mannosyltransferase: SGR_4346.
- CTP + D-Ribitol 5-phosphate <=> CDP-ribitol. CTP + D-Ribitol 5-phosphate <=> Diphosphate + CDP-ribitol (R02921, EC 2.7.7.40). Catalysed by ribitol-5-phosphate 2-dehydrogenase (NADP+) / D-ribitol-5-phosphate cytidylyltransferase: SGR_4956.
- Chorismate <=> Isochorismate (R01717, EC 5.4.4.2). Catalysed by isochorismate synthase: SGR_6733.
- L-2-Aminoadipate <=> 2-Oxoadipate. L-2-Aminoadipate + 2-Oxoglutarate <=> 2-Oxoadipate + L-Glutamate (R01939, EC 2.6.1.39). Catalysed by 2-aminoadipate transaminase: SGR_5288.
- D-Glycerate <=> 2-Phospho-D-glycerate. D-Glycerate + ATP <=> 2-Phospho-D-glycerate + ADP (R08572, EC 2.7.1.165). Catalysed by glycerate 2-kinase: SGR_1188, SGR_5115.
- 2-Phosphoglycolate <=> Glycolate. 2-Phosphoglycolate + H2O <=> Glycolate + Orthophosphate (R01334, EC 3.1.3.18). Catalysed by phosphoglycolate phosphatase: SGR_3178.
- Glycolate + Oxygen <=> Glyoxylate + Hydrogen peroxide (R00475, EC 1.1.3.15). Catalysed by glycolate dehydrogenase FAD-linked subunit: SGR_4614.
- Glyoxylate + L-Glutamate <=> 2-Oxoglutarate + Glycine. Glycine + 2-Oxoglutarate <=> Glyoxylate + L-Glutamate (R00372, EC 2.6.1.-). Catalysed by 2-aminoadipate transaminase: SGR_5288.
- Glyoxylate <=> Glycine. L-Alanine + Glyoxylate <=> Pyruvate + Glycine (R00369, EC 2.6.1.-). Catalysed by 2-aminoadipate transaminase: SGR_5288.
- D-Ribulose 1-phosphate <=> Glycerone phosphate. D-Ribulose 1-phosphate <=> Glycerone phosphate + Glycolaldehyde (R12696, EC 4.1.2.17). Catalysed by L-fuculose-phosphate aldolase: SGR_5648.
- Demethylmenaquinol <=> Menaquinol. Demethylmenaquinol + S-Adenosyl-L-methionine <=> Menaquinol + S-Adenosyl-L-homocysteine (R09736, EC 2.1.1.163). Catalysed by demethylmenaquinone methyltransferase / 2-methoxy-6-polyprenyl-1,4-benzoquinol methylase: SGR_2990.
- 4-Hydroxybenzoate + all-trans-Polyprenyl diphosphate <=> 4-Hydroxy-3-polyprenylbenzoate. all-trans-Polyprenyl diphosphate + 4-Hydroxybenzoate <=> 4-Hydroxy-3-polyprenylbenzoate + Diphosphate (R05000, EC 2.5.1.39). Catalysed by 4-hydroxybenzoate polyprenyltransferase: SGR_4202.
- 4-Hydroxy-3-polyprenylbenzoate <=> 2-Polyprenylphenol. 2-Polyprenylphenol + CO2 <=> 4-Hydroxy-3-polyprenylbenzoate (R04985, EC 4.1.1.98). Catalysed by 4-hydroxy-3-polyprenylbenzoate decarboxylase: SGR_4201; flavin prenyltransferase: SGR_4204.
- 2-Methoxy-6-all-trans-polyprenyl-1,4-benzoquinol <=> 5-Methoxy-2-methyl-3-(all-trans-polyprenyl)benzene-1,4-diol. S-Adenosyl-L-methionine + 2-Methoxy-6-all-trans-polyprenyl-1,4-benzoquinol <=> S-Adenosyl-L-homocysteine + 5-Methoxy-2-methyl-3-(all-trans-polyprenyl)benzene-1,4-diol (R09737, EC 2.1.1.201). Catalysed by demethylmenaquinone methyltransferase / 2-methoxy-6-polyprenyl-1,4-benzoquinol methylase: SGR_2990.
- UDP-glucose <=> UDP-glucuronate. UDP-glucose + H2O + 2 NAD+ <=> UDP-glucuronate + 2 NADH + 2 H+ (R00286, EC 1.1.1.22). Catalysed by UDPglucose 6-dehydrogenase: SGR_4481.
- D-Xylulose <=> D-Xylulose 5-phosphate. ATP + D-Xylulose <=> ADP + D-Xylulose 5-phosphate (R01639, EC 2.7.1.17). Catalysed by xylulokinase: SGR_1071, SGR_5070.
- trans-Cinnamate <=> cis-3-(3-Carboxyethenyl)-3,5-cyclohexadiene-1,2-diol. trans-Cinnamate + Oxygen + NADH + H+ <=> cis-3-(3-Carboxyethenyl)-3,5-cyclohexadiene-1,2-diol + NAD+ (R06783, EC 1.14.12.19). Catalysed by 3-phenylpropionate/trans-cinnamate dioxygenase ferredoxin reductase component: SGR_5065, SGR_5396; 3-phenylpropionate/trans-cinnamate dioxygenase ferredoxin component: SGR_5597.
- trans-3-Hydroxycinnamate <=> trans-2,3-Dihydroxycinnamate. trans-3-Hydroxycinnamate + Oxygen + NADH + H+ <=> trans-2,3-Dihydroxycinnamate + H2O + NAD+ (R06787, EC 1.14.13.127). Catalysed by 3-(3-hydroxy-phenyl)propionate hydroxylase: SGR_1740.
- 4-Methylbenzyl alcohol <=> p-Tolualdehyde. 4-Methylbenzyl alcohol + NAD+ <=> p-Tolualdehyde + NADH + H+ (R05282, EC 1.1.1.90). Catalysed by aryl-alcohol dehydrogenase: SGR_6401, SGR_857.
- 2-Methylbenzyl alcohol <=> 2-Methylbenzaldehyde. 2-Methylbenzyl alcohol + NAD+ <=> 2-Methylbenzaldehyde + NADH + H+ (R05348, EC 1.1.1.90). Catalysed by aryl-alcohol dehydrogenase: SGR_6401, SGR_857.
- 3-Methylbenzyl alcohol <=> 3-Methylbenzaldehyde. 3-Methylbenzyl alcohol + NAD+ <=> 3-Methylbenzaldehyde + NADH + H+ (R05347, EC 1.1.1.90). Catalysed by aryl-alcohol dehydrogenase: SGR_6401, SGR_857.
- 3,4-Dihydroxy-L-phenylalanine <=> 4,5-seco-Dopa. 3,4-Dihydroxy-L-phenylalanine + Oxygen <=> 4,5-seco-Dopa (R08836, EC 1.13.11.-). Catalysed by 4,5-DOPA dioxygenase extradiol: SGR_4274.
- Oxaloacetate <=> L-Aspartate. L-Aspartate + 2-Oxoglutarate <=> Oxaloacetate + L-Glutamate (R00355, EC 2.6.1.1). Catalysed by aspartate aminotransferase: SGR_2877, SGR_3484.
- Pyruvate <=> L-Alanine. L-Alanine + 2-Oxoglutarate <=> Pyruvate + L-Glutamate (R00258, EC 2.6.1.2). Catalysed by alanine-synthesizing transaminase: SGR_2554, SGR_5548.
- (6Z,9Z,12Z,15Z,18Z,21Z)-Tetracosahexaenoyl-CoA => (2E,6Z,9Z,12Z,15Z,18Z,21Z)-Tetracosaheptaenoyl-CoA. (6Z,9Z,12Z,15Z,18Z,21Z)-Tetracosahexaenoyl-CoA + Oxygen <=> (2E,6Z,9Z,12Z,15Z,18Z,21Z)-Tetracosaheptaenoyl-CoA + Hydrogen peroxide (R07934, EC 1.3.3.6). Catalysed by acyl-CoA oxidase: SGR_142, SGR_6404, SGR_6637.
